Transport, extracellular in an organism or community that the file does not name (part 7 of 8)
Subsystem of universal_model (complicatedZ/CGP), a genome-scale metabolic model of an organism or community that the file does not name. It holds 1206 reactions and 307 genes.

- ATP [cytosol] + Water [cytosol] + Amiodarone Glucuronide (M16) [extracellular space] → ADP [cytosol] + proton [cytosol] + hydrogenphosphate [cytosol] + Amiodarone Glucuronide (M16) [cytosol]. Predicted glucuronide ABC transporter Amiodarone Glucuronide (M16), encoded by 478749.5.3680_59.peg or 478749.5.3681_60.peg or 478749.5.3682_61.peg.
- ATP [cytosol] + Water [cytosol] + Amantadine M6 Glucuronide [extracellular space] → ADP [cytosol] + proton [cytosol] + hydrogenphosphate [cytosol] + Amantadine M6 Glucuronide [cytosol]. Predicted glucuronide ABC transporter Amantadine M6 Glucuronide, encoded by 478749.5.3680_59.peg or 478749.5.3681_60.peg or 478749.5.3682_61.peg.
- ATP [cytosol] + Water [cytosol] + 4-Aminobenzoylglycine Glucuronide [extracellular space] → ADP [cytosol] + proton [cytosol] + hydrogenphosphate [cytosol] + 4-Aminobenzoylglycine Glucuronide [cytosol]. Predicted glucuronide ABC transporter 4-Aminobenzoylglycine Glucuronide, encoded by 478749.5.3680_59.peg or 478749.5.3681_60.peg or 478749.5.3682_61.peg.
- ATP [cytosol] + Water [cytosol] + atorvastatin-acyl-glucuronide / G2 [extracellular space] → ADP [cytosol] + proton [cytosol] + hydrogenphosphate [cytosol] + atorvastatin-acyl-glucuronide / G2 [cytosol]. Predicted glucuronide ABC transporter atorvastatin-acyl-glucuronide / G2, encoded by 478749.5.3680_59.peg or 478749.5.3681_60.peg or 478749.5.3682_61.peg.
- ATP [cytosol] + Water [cytosol] + atorvastatin-ether-glucuronide -G1 [extracellular space] → ADP [cytosol] + proton [cytosol] + hydrogenphosphate [cytosol] + atorvastatin-ether-glucuronide -G1 [cytosol]. Predicted glucuronide ABC transporter atorvastatin-ether-glucuronide -G1, encoded by 478749.5.3680_59.peg or 478749.5.3681_60.peg or 478749.5.3682_61.peg.
- ATP [cytosol] + Water [cytosol] + atorvastatin-lactone-ether-glucuronide / G3 [extracellular space] → ADP [cytosol] + proton [cytosol] + hydrogenphosphate [cytosol] + atorvastatin-lactone-ether-glucuronide / G3 [cytosol]. Predicted glucuronide ABC transporter atorvastatin-lactone-ether-glucuronide / G3, encoded by 478749.5.3680_59.peg or 478749.5.3681_60.peg or 478749.5.3682_61.peg.
- ATP [cytosol] + Water [cytosol] + Bis-(P-Hydroxy-Phenyl)-Pyridyl-2-Methane Glucuronide [extracellular space] → ADP [cytosol] + proton [cytosol] + hydrogenphosphate [cytosol] + Bis-(P-Hydroxy-Phenyl)-Pyridyl-2-Methane Glucuronide [cytosol]. Predicted glucuronide ABC transporter Bis-(P-Hydroxy-Phenyl)-Pyridyl-2-Methane Glucuronide, encoded by 478749.5.3680_59.peg or 478749.5.3681_60.peg or 478749.5.3682_61.peg.
- ATP [cytosol] + Water [cytosol] + BILR M10 [extracellular space] → ADP [cytosol] + proton [cytosol] + hydrogenphosphate [cytosol] + BILR M10 [cytosol]. Predicted glucuronide ABC transporter BILR M10, encoded by 478749.5.3680_59.peg or 478749.5.3681_60.peg or 478749.5.3682_61.peg.
- ATP [cytosol] + Water [cytosol] + BILR M12 [extracellular space] → ADP [cytosol] + proton [cytosol] + hydrogenphosphate [cytosol] + BILR M12 [cytosol]. Predicted glucuronide ABC transporter BILR M12, encoded by 478749.5.3680_59.peg or 478749.5.3681_60.peg or 478749.5.3682_61.peg.
- ATP [cytosol] + Water [cytosol] + BILR M15 [extracellular space] → ADP [cytosol] + proton [cytosol] + hydrogenphosphate [cytosol] + BILR M15 [cytosol]. Predicted glucuronide ABC transporter BILR M15, encoded by 478749.5.3680_59.peg or 478749.5.3681_60.peg or 478749.5.3682_61.peg.
- ATP [cytosol] + Water [cytosol] + BILR M16 [extracellular space] → ADP [cytosol] + proton [cytosol] + hydrogenphosphate [cytosol] + BILR M16 [cytosol]. Predicted glucuronide ABC transporter BILR M16, encoded by 478749.5.3680_59.peg or 478749.5.3681_60.peg or 478749.5.3682_61.peg.
- ATP [cytosol] + Water [cytosol] + Bosentan Glucuronide [extracellular space] → ADP [cytosol] + proton [cytosol] + hydrogenphosphate [cytosol] + Bosentan Glucuronide [cytosol]. Predicted glucuronide ABC transporter Bosentan Glucuronide, encoded by 478749.5.3680_59.peg or 478749.5.3681_60.peg or 478749.5.3682_61.peg.
- ATP [cytosol] + Water [cytosol] + Benzoic Acid Glucuronide [extracellular space] → ADP [cytosol] + proton [cytosol] + hydrogenphosphate [cytosol] + Benzoic Acid Glucuronide [cytosol]. Predicted glucuronide ABC transporter Benzoic Acid Glucuronide, encoded by 478749.5.3680_59.peg or 478749.5.3681_60.peg or 478749.5.3682_61.peg.
- ATP [cytosol] + Water [cytosol] + S-carboxy ibuprofen glucuronide [extracellular space] → ADP [cytosol] + proton [cytosol] + hydrogenphosphate [cytosol] + S-carboxy ibuprofen glucuronide [cytosol]. Predicted glucuronide ABC transporter (in),S-carboxy ibuprofen glucuronide, encoded by 478749.5.3680_59.peg or 478749.5.3681_60.peg or 478749.5.3682_61.peg.
- ATP [cytosol] + Water [cytosol] + Carbamazepine Glucuronide [extracellular space] → ADP [cytosol] + proton [cytosol] + hydrogenphosphate [cytosol] + Carbamazepine Glucuronide [cytosol]. Predicted glucuronide ABC transporter Carbamazepine Glucuronide, encoded by 478749.5.3680_59.peg or 478749.5.3681_60.peg or 478749.5.3682_61.peg.
- ATP [cytosol] + Water [cytosol] + CD6168 Glucuronide [extracellular space] → ADP [cytosol] + proton [cytosol] + hydrogenphosphate [cytosol] + CD6168 Glucuronide [cytosol]. Predicted glucuronide ABC transporter CD6168 Glucuronide, encoded by 478749.5.3680_59.peg or 478749.5.3681_60.peg or 478749.5.3682_61.peg.
- ATP [cytosol] + Water [cytosol] + Chloramphenicol 3-Glucuronide [extracellular space] → ADP [cytosol] + proton [cytosol] + hydrogenphosphate [cytosol] + Chloramphenicol 3-Glucuronide [cytosol]. Predicted glucuronide ABC transporter Chloramphenicol 3-Glucuronide, encoded by 478749.5.3680_59.peg or 478749.5.3681_60.peg or 478749.5.3682_61.peg.
- ATP [cytosol] + Water [cytosol] + Carboxycelecoxib Glucuronide [extracellular space] → ADP [cytosol] + proton [cytosol] + hydrogenphosphate [cytosol] + Carboxycelecoxib Glucuronide [cytosol]. Predicted glucuronide ABC transporter Carboxycelecoxib Glucuronide, encoded by 478749.5.3680_59.peg or 478749.5.3681_60.peg or 478749.5.3682_61.peg.
- ATP [cytosol] + Water [cytosol] + Celecoxib Glucuronide [extracellular space] → ADP [cytosol] + proton [cytosol] + hydrogenphosphate [cytosol] + Celecoxib Glucuronide [cytosol]. Predicted glucuronide ABC transporter Celecoxib Glucuronide, encoded by 478749.5.3680_59.peg or 478749.5.3681_60.peg or 478749.5.3682_61.peg.
- ATP [cytosol] + Water [cytosol] + Clopidogrel Acyl-Beta-D-Glucuronide [extracellular space] → ADP [cytosol] + proton [cytosol] + hydrogenphosphate [cytosol] + Clopidogrel Acyl-Beta-D-Glucuronide [cytosol]. Predicted glucuronide ABC transporter Clopidogrel Acyl-Beta-D-Glucuronide, encoded by 478749.5.3680_59.peg or 478749.5.3681_60.peg or 478749.5.3682_61.peg.
- ATP [cytosol] + Water [cytosol] + cerivastatin-M1-glucuronide [extracellular space] → ADP [cytosol] + proton [cytosol] + hydrogenphosphate [cytosol] + cerivastatin-M1-glucuronide [cytosol]. Predicted glucuronide ABC transporter cerivastatin-M1-glucuronide, encoded by 478749.5.3680_59.peg or 478749.5.3681_60.peg or 478749.5.3682_61.peg.
- ATP [cytosol] + Water [cytosol] + cerivastatin-M23-glucuronide [extracellular space] → ADP [cytosol] + proton [cytosol] + hydrogenphosphate [cytosol] + cerivastatin-M23-glucuronide [cytosol]. Predicted glucuronide ABC transporter cerivastatin-M23-glucuronide, encoded by 478749.5.3680_59.peg or 478749.5.3681_60.peg or 478749.5.3682_61.peg.
- ATP [cytosol] + Water [cytosol] + Deaminated Amiodarone Glucuronide (M14) [extracellular space] → ADP [cytosol] + proton [cytosol] + hydrogenphosphate [cytosol] + Deaminated Amiodarone Glucuronide (M14) [cytosol]. Predicted glucuronide ABC transporter Deaminated Amiodarone Glucuronide (M14), encoded by 478749.5.3680_59.peg or 478749.5.3681_60.peg or 478749.5.3682_61.peg.
- ATP [cytosol] + Water [cytosol] + Diclofenac Acyl Glucuronide [extracellular space] → ADP [cytosol] + proton [cytosol] + hydrogenphosphate [cytosol] + Diclofenac Acyl Glucuronide [cytosol]. Predicted glucuronide ABC transporter Diclofenac Acyl Glucuronide, encoded by 478749.5.3680_59.peg or 478749.5.3681_60.peg or 478749.5.3682_61.peg.
- ATP [cytosol] + Water [cytosol] + Di-N-Desethylamiodarone Glucuronide Conjugate (DDEA_Glc) [extracellular space] → ADP [cytosol] + proton [cytosol] + hydrogenphosphate [cytosol] + Di-N-Desethylamiodarone Glucuronide Conjugate (DDEA_Glc) [cytosol]. Predicted glucuronide ABC transporter Di-N-Desethylamiodarone Glucuronide Conjugate (DDEA_Glc), encoded by 478749.5.3680_59.peg or 478749.5.3681_60.peg or 478749.5.3682_61.peg.
- ATP [cytosol] + Water [cytosol] + Desmethylastemozole Glucuronide [extracellular space] → ADP [cytosol] + proton [cytosol] + hydrogenphosphate [cytosol] + Desmethylastemozole Glucuronide [cytosol]. Predicted glucuronide ABC transporter Desmethylastemozole Glucuronide, encoded by 478749.5.3680_59.peg or 478749.5.3681_60.peg or 478749.5.3682_61.peg.
- ATP [cytosol] + Water [cytosol] + Digoxin 16-Glucuronide [extracellular space] → ADP [cytosol] + proton [cytosol] + hydrogenphosphate [cytosol] + Digoxin 16-Glucuronide [cytosol]. Predicted glucuronide ABC transporter Digoxin 16-Glucuronide, encoded by 478749.5.3680_59.peg or 478749.5.3681_60.peg or 478749.5.3682_61.peg.
- ATP [cytosol] + Water [cytosol] + Deleobuvir Glucuronide [extracellular space] → ADP [cytosol] + proton [cytosol] + hydrogenphosphate [cytosol] + Deleobuvir Glucuronide [cytosol]. Predicted glucuronide ABC transporter Deleobuvir Glucuronide, encoded by 478749.5.3680_59.peg or 478749.5.3681_60.peg or 478749.5.3682_61.peg.
- ATP [cytosol] + Water [cytosol] + Donepezil Metabolite M11 [extracellular space] → ADP [cytosol] + proton [cytosol] + hydrogenphosphate [cytosol] + Donepezil Metabolite M11 [cytosol]. Predicted glucuronide ABC transporter Donepezil Metabolite M11, encoded by 478749.5.3680_59.peg or 478749.5.3681_60.peg or 478749.5.3682_61.peg.
- ATP [cytosol] + Water [cytosol] + Donepezil Metabolite M12 [extracellular space] → ADP [cytosol] + proton [cytosol] + hydrogenphosphate [cytosol] + Donepezil Metabolite M12 [cytosol]. Predicted glucuronide ABC transporter Donepezil Metabolite M12, encoded by 478749.5.3680_59.peg or 478749.5.3681_60.peg or 478749.5.3682_61.peg.
- ATP [cytosol] + Water [cytosol] + Donepezil Metabolite M13 [extracellular space] → ADP [cytosol] + proton [cytosol] + hydrogenphosphate [cytosol] + Donepezil Metabolite M13 [cytosol]. Predicted glucuronide ABC transporter Donepezil Metabolite M13, encoded by 478749.5.3680_59.peg or 478749.5.3681_60.peg or 478749.5.3682_61.peg.
- ATP [cytosol] + Water [cytosol] + Donepezil Metabolite M14 [extracellular space] → ADP [cytosol] + proton [cytosol] + hydrogenphosphate [cytosol] + Donepezil Metabolite M14 [cytosol]. Predicted glucuronide ABC transporter Donepezil Metabolite M14, encoded by 478749.5.3680_59.peg or 478749.5.3681_60.peg or 478749.5.3682_61.peg.
- ATP [cytosol] + Water [cytosol] + Etravarine Dihydroxylated Glucuronide [extracellular space] → ADP [cytosol] + proton [cytosol] + hydrogenphosphate [cytosol] + Etravarine Dihydroxylated Glucuronide [cytosol]. Predicted glucuronide ABC transporter Etravarine Dihydroxylated Glucuronide, encoded by 478749.5.3680_59.peg or 478749.5.3681_60.peg or 478749.5.3682_61.peg.
- ATP [cytosol] + Water [cytosol] + Dihydroxyvoriconazole Glucuronide [extracellular space] → ADP [cytosol] + proton [cytosol] + hydrogenphosphate [cytosol] + Dihydroxyvoriconazole Glucuronide [cytosol]. Predicted glucuronide ABC transporter Dihydroxyvoriconazole Glucuronide, encoded by 478749.5.3680_59.peg or 478749.5.3681_60.peg or 478749.5.3682_61.peg.
- ATP [cytosol] + Water [cytosol] + Dextrorphan O-Glucuronide [extracellular space] → ADP [cytosol] + proton [cytosol] + hydrogenphosphate [cytosol] + Dextrorphan O-Glucuronide [cytosol]. Predicted glucuronide ABC transporter Dextrorphan O-Glucuronide, encoded by 478749.5.3680_59.peg or 478749.5.3681_60.peg or 478749.5.3682_61.peg.
- ATP [cytosol] + Water [cytosol] + Efavirenz Glucuronide [extracellular space] → ADP [cytosol] + proton [cytosol] + hydrogenphosphate [cytosol] + Efavirenz Glucuronide [cytosol]. Predicted glucuronide ABC transporter Efavirenz Glucuronide, encoded by 478749.5.3680_59.peg or 478749.5.3681_60.peg or 478749.5.3682_61.peg.
- ATP [cytosol] + Water [cytosol] + Eltrombopag Glucuronide (M2) [extracellular space] → ADP [cytosol] + proton [cytosol] + hydrogenphosphate [cytosol] + Eltrombopag Glucuronide (M2) [cytosol]. Predicted glucuronide ABC transporter Eltrombopag Glucuronide (M2), encoded by 478749.5.3680_59.peg or 478749.5.3681_60.peg or 478749.5.3682_61.peg.
- ATP [cytosol] + Water [cytosol] + Eltrombopag M3 (Glucuronide Conjugate) [extracellular space] → ADP [cytosol] + proton [cytosol] + hydrogenphosphate [cytosol] + Eltrombopag M3 (Glucuronide Conjugate) [cytosol]. Predicted glucuronide ABC transporter Eltrombopag M3 (Glucuronide Conjugate), encoded by 478749.5.3680_59.peg or 478749.5.3681_60.peg or 478749.5.3682_61.peg.
- ATP [cytosol] + Water [cytosol] + Eltrombopag M4 (Glucuronide Conjugate) [extracellular space] → ADP [cytosol] + proton [cytosol] + hydrogenphosphate [cytosol] + Eltrombopag M4 (Glucuronide Conjugate) [cytosol]. Predicted glucuronide ABC transporter Eltrombopag M4 (Glucuronide Conjugate), encoded by 478749.5.3680_59.peg or 478749.5.3681_60.peg or 478749.5.3682_61.peg.
- ATP [cytosol] + Water [cytosol] + 17beta-estradiol 3-glucosiduronic acid [extracellular space] → ADP [cytosol] + proton [cytosol] + hydrogenphosphate [cytosol] + 17beta-estradiol 3-glucosiduronic acid [cytosol]. 17Beta-Estradiol 3-Glucosiduronic Acid Transport by ABCa8, encoded by 478749.5.3680_59.peg or 478749.5.3681_60.peg or 478749.5.3682_61.peg.
- ATP [cytosol] + Water [cytosol] + 16-Glucuronide-estriol [extracellular space] → ADP [cytosol] + proton [cytosol] + hydrogenphosphate [cytosol] + 16-Glucuronide-estriol [cytosol]. Predicted glucuronide ABC transporter estriol-16-glucuronide, encoded by 478749.5.3680_59.peg or 478749.5.3681_60.peg or 478749.5.3682_61.peg.
- ATP [cytosol] + Water [cytosol] + estrone 3-glucosiduronic acid [extracellular space] → ADP [cytosol] + proton [cytosol] + hydrogenphosphate [cytosol] + estrone 3-glucosiduronic acid [cytosol]. Predicted glucuronide ABC transporter Estrone-3-glucuronide, encoded by 478749.5.3680_59.peg or 478749.5.3681_60.peg or 478749.5.3682_61.peg.
- ATP [cytosol] + Water [cytosol] + Ezetimibe Glucuronide [extracellular space] → ADP [cytosol] + proton [cytosol] + hydrogenphosphate [cytosol] + Ezetimibe Glucuronide [cytosol]. Predicted glucuronide ABC transporter Ezetimibe Glucuronide, encoded by 478749.5.3680_59.peg or 478749.5.3681_60.peg or 478749.5.3682_61.peg.
- ATP [cytosol] + Water [cytosol] + fluvstatin-glucuronide [extracellular space] → ADP [cytosol] + proton [cytosol] + hydrogenphosphate [cytosol] + fluvstatin-glucuronide [cytosol]. Predicted glucuronide ABC transporter fluvstatin-glucuronide, encoded by 478749.5.3680_59.peg or 478749.5.3681_60.peg or 478749.5.3682_61.peg.
- ATP [cytosol] + Water [cytosol] + des-isopropyl-dihydro-fluvastatin-tetranor-glucuronide [extracellular space] → ADP [cytosol] + proton [cytosol] + hydrogenphosphate [cytosol] + des-isopropyl-dihydro-fluvastatin-tetranor-glucuronide [cytosol]. Predicted glucuronide ABC transporter des-isopropyl-dihydro-fluvastatin-tetranor-glucuronide, encoded by 478749.5.3680_59.peg or 478749.5.3681_60.peg or 478749.5.3682_61.peg.
- ATP [cytosol] + Water [cytosol] + glucuronide-conjugate of 3-methoxy-acetaminophen [extracellular space] → ADP [cytosol] + proton [cytosol] + hydrogenphosphate [cytosol] + glucuronide-conjugate of 3-methoxy-acetaminophen [cytosol]. Predicted glucuronide ABC transporter glucuronide-conjugate of 3-methoxy-acetaminophen, encoded by 478749.5.3680_59.peg or 478749.5.3681_60.peg or 478749.5.3682_61.peg.
- ATP [cytosol] + Water [cytosol] + Galantamine Glucuronide [extracellular space] → ADP [cytosol] + proton [cytosol] + hydrogenphosphate [cytosol] + Galantamine Glucuronide [cytosol]. Predicted glucuronide ABC transporter Galantamine Glucuronide, encoded by 478749.5.3680_59.peg or 478749.5.3681_60.peg or 478749.5.3682_61.peg.
- ATP [cytosol] + Water [cytosol] + Gemfibrozil 1-O-Beta-Glucuronide [extracellular space] → ADP [cytosol] + proton [cytosol] + hydrogenphosphate [cytosol] + Gemfibrozil 1-O-Beta-Glucuronide [cytosol]. Predicted glucuronide ABC transporter Gemfibrozil 1-O-Beta-Glucuronide, encoded by 478749.5.3680_59.peg or 478749.5.3681_60.peg or 478749.5.3682_61.peg.
- ATP [cytosol] + Water [cytosol] + M3 Glucuronide [extracellular space] → ADP [cytosol] + proton [cytosol] + hydrogenphosphate [cytosol] + M3 Glucuronide [cytosol]. Predicted glucuronide ABC transporter M3 Glucuronide, encoded by 478749.5.3680_59.peg or 478749.5.3681_60.peg or 478749.5.3682_61.peg.
- ATP [cytosol] + Water [cytosol] + M2 Glucuronide [extracellular space] → ADP [cytosol] + proton [cytosol] + hydrogenphosphate [cytosol] + M2 Glucuronide [cytosol]. Predicted glucuronide ABC transporter M2 Glucuronide, encoded by 478749.5.3680_59.peg or 478749.5.3681_60.peg or 478749.5.3682_61.peg.
- ATP [cytosol] + Water [cytosol] + M1 Glucuronide [extracellular space] → ADP [cytosol] + proton [cytosol] + hydrogenphosphate [cytosol] + M1 Glucuronide [cytosol]. Predicted glucuronide ABC transporter M1 Glucuronide, encoded by 478749.5.3680_59.peg or 478749.5.3681_60.peg or 478749.5.3682_61.peg.
- ATP [cytosol] + Water [cytosol] + glucuronide-thiomethyl-acetaminophen conjugate [extracellular space] → ADP [cytosol] + proton [cytosol] + hydrogenphosphate [cytosol] + glucuronide-thiomethyl-acetaminophen conjugate [cytosol]. Predicted glucuronide ABC transporter glucuronide-thiomethyl-acetaminophen conjugate, encoded by 478749.5.3680_59.peg or 478749.5.3681_60.peg or 478749.5.3682_61.peg.
- ATP [cytosol] + Water [cytosol] + Hesperetin 3,7-Diglucuronide [extracellular space] → ADP [cytosol] + proton [cytosol] + hydrogenphosphate [cytosol] + Hesperetin 3,7-Diglucuronide [cytosol]. Predicted glucuronide ABC transporter Hesperetin 3,7-Diglucuronide, encoded by 478749.5.3680_59.peg or 478749.5.3681_60.peg or 478749.5.3682_61.peg.
- ATP [cytosol] + Water [cytosol] + Hesperetin 3-O-Glucuronide 7-Sulfate [extracellular space] → ADP [cytosol] + proton [cytosol] + hydrogenphosphate [cytosol] + Hesperetin 3-O-Glucuronide 7-Sulfate [cytosol]. Predicted glucuronide ABC transporter Hesperetin 3-O-Glucuronide 7-Sulfate, encoded by 478749.5.3680_59.peg or 478749.5.3681_60.peg or 478749.5.3682_61.peg.
- ATP [cytosol] + Water [cytosol] + Hesperetin 7-O-Glucuronide 3-Sulfate [extracellular space] → ADP [cytosol] + proton [cytosol] + hydrogenphosphate [cytosol] + Hesperetin 7-O-Glucuronide 3-Sulfate [cytosol]. Predicted glucuronide ABC transporter Hesperetin 7-O-Glucuronide 3-Sulfate, encoded by 478749.5.3680_59.peg or 478749.5.3681_60.peg or 478749.5.3682_61.peg.
- ATP [cytosol] + Water [cytosol] + ibuprofen acyl glucuronide [extracellular space] → ADP [cytosol] + proton [cytosol] + hydrogenphosphate [cytosol] + ibuprofen acyl glucuronide [cytosol]. Predicted glucuronide ABC transporter ibuprofen acyl glucuronide, encoded by 478749.5.3680_59.peg or 478749.5.3681_60.peg or 478749.5.3682_61.peg.
- ATP [cytosol] + Water [cytosol] + Indomethacin Glucuronide [extracellular space] → ADP [cytosol] + proton [cytosol] + hydrogenphosphate [cytosol] + Indomethacin Glucuronide [cytosol]. Predicted glucuronide ABC transporter Indomethacin Glucuronide, encoded by 478749.5.3680_59.peg or 478749.5.3681_60.peg or 478749.5.3682_61.peg.
- ATP [cytosol] + Water [cytosol] + Indanyl Glucuronide M1 [extracellular space] → ADP [cytosol] + proton [cytosol] + hydrogenphosphate [cytosol] + Indanyl Glucuronide M1 [cytosol]. Predicted glucuronide ABC transporter Indanyl Glucuronide M1, encoded by 478749.5.3680_59.peg or 478749.5.3681_60.peg or 478749.5.3682_61.peg.
- ATP [cytosol] + Water [cytosol] + Isosorbide 5-Mononitrate 2-Beta-D-Glucuronide [extracellular space] → ADP [cytosol] + proton [cytosol] + hydrogenphosphate [cytosol] + Isosorbide 5-Mononitrate 2-Beta-D-Glucuronide [cytosol]. Predicted glucuronide ABC transporter Isosorbide 5-Mononitrate 2-Beta-D-Glucuronide, encoded by 478749.5.3680_59.peg or 478749.5.3681_60.peg or 478749.5.3682_61.peg.
- ATP [cytosol] + Water [cytosol] + Ketoprofen Glucuronide [extracellular space] → ADP [cytosol] + proton [cytosol] + hydrogenphosphate [cytosol] + Ketoprofen Glucuronide [cytosol]. Predicted glucuronide ABC transporter Ketoprofen Glucuronide, encoded by 478749.5.3680_59.peg or 478749.5.3681_60.peg or 478749.5.3682_61.peg.
- ATP [cytosol] + Water [cytosol] + Losartan-N1-glucuronide [extracellular space] → ADP [cytosol] + proton [cytosol] + hydrogenphosphate [cytosol] + Losartan-N1-glucuronide [cytosol]. Predicted glucuronide ABC transporter Losartan-N1-glucuronide, encoded by 478749.5.3680_59.peg or 478749.5.3681_60.peg or 478749.5.3682_61.peg.
- ATP [cytosol] + Water [cytosol] + Losartan-M4 (glucuronide derivative) [extracellular space] → ADP [cytosol] + proton [cytosol] + hydrogenphosphate [cytosol] + Losartan-M4 (glucuronide derivative) [cytosol]. Predicted glucuronide ABC transporter Losartan-M4 (glucuronide derivative), encoded by 478749.5.3680_59.peg or 478749.5.3681_60.peg or 478749.5.3682_61.peg.
- ATP [cytosol] + Water [cytosol] + Losartan-N2-glucuronide / Losartan-M7 [extracellular space] → ADP [cytosol] + proton [cytosol] + hydrogenphosphate [cytosol] + Losartan-N2-glucuronide / Losartan-M7 [cytosol]. Predicted glucuronide ABC transporter Losartan-N2-glucuronide / Losartan-M7, encoded by 478749.5.3680_59.peg or 478749.5.3681_60.peg or 478749.5.3682_61.peg.
- ATP [cytosol] + Water [cytosol] + Midazolam-Glucuronide [extracellular space] → ADP [cytosol] + proton [cytosol] + hydrogenphosphate [cytosol] + Midazolam-Glucuronide [cytosol]. Predicted glucuronide ABC transporter Midazolam-glucuronide, encoded by 478749.5.3680_59.peg or 478749.5.3681_60.peg or 478749.5.3682_61.peg.
- ATP [cytosol] + Water [cytosol] + Midazolam Glucuronide [extracellular space] → ADP [cytosol] + proton [cytosol] + hydrogenphosphate [cytosol] + Midazolam Glucuronide [cytosol]. Predicted glucuronide ABC transporter Midazolam Glucuronide, encoded by 478749.5.3680_59.peg or 478749.5.3681_60.peg or 478749.5.3682_61.peg.
- ATP [cytosol] + Water [cytosol] + Misonidazole Glucuronide [extracellular space] → ADP [cytosol] + proton [cytosol] + hydrogenphosphate [cytosol] + Misonidazole Glucuronide [cytosol]. Predicted glucuronide ABC transporter Misonidazole Glucuronide, encoded by 478749.5.3680_59.peg or 478749.5.3681_60.peg or 478749.5.3682_61.peg.
- ATP [cytosol] + Water [cytosol] + Morphine 3-Glucuronide [extracellular space] → ADP [cytosol] + proton [cytosol] + hydrogenphosphate [cytosol] + Morphine 3-Glucuronide [cytosol]. Predicted glucuronide ABC transporter Morphine 3-Glucuronide, encoded by 478749.5.3680_59.peg or 478749.5.3681_60.peg or 478749.5.3682_61.peg.
- ATP [cytosol] + Water [cytosol] + Morphine 6-Glucuronide [extracellular space] → ADP [cytosol] + proton [cytosol] + hydrogenphosphate [cytosol] + Morphine 6-Glucuronide [cytosol]. Predicted glucuronide ABC transporter Morphine 6-Glucuronide, encoded by 478749.5.3680_59.peg or 478749.5.3681_60.peg or 478749.5.3682_61.peg.
- ATP [cytosol] + Water [cytosol] + Metronidazole Beta-D-Glucuronide [extracellular space] → ADP [cytosol] + proton [cytosol] + hydrogenphosphate [cytosol] + Metronidazole Beta-D-Glucuronide [cytosol]. Predicted glucuronide ABC transporter Metronidazole Beta-D-Glucuronide, encoded by 478749.5.3680_59.peg or 478749.5.3681_60.peg or 478749.5.3682_61.peg.
- ATP [cytosol] + Water [cytosol] + Nisoldipine (M5) Glucuronide [extracellular space] → ADP [cytosol] + proton [cytosol] + hydrogenphosphate [cytosol] + Nisoldipine (M5) Glucuronide [cytosol]. Predicted glucuronide ABC transporter Nisoldipine (M5) Glucuronide, encoded by 478749.5.3680_59.peg or 478749.5.3681_60.peg or 478749.5.3682_61.peg.
- ATP [cytosol] + Water [cytosol] + Norverapamil Glucuronide [extracellular space] → ADP [cytosol] + proton [cytosol] + hydrogenphosphate [cytosol] + Norverapamil Glucuronide [cytosol]. Predicted glucuronide ABC transporter Norverapamil Glucuronide, encoded by 478749.5.3680_59.peg or 478749.5.3681_60.peg or 478749.5.3682_61.peg.
- ATP [cytosol] + Water [cytosol] + N-Hydroxylated Phenacetin Glucuronide [extracellular space] → ADP [cytosol] + proton [cytosol] + hydrogenphosphate [cytosol] + N-Hydroxylated Phenacetin Glucuronide [cytosol]. Predicted glucuronide ABC transporter N-Hydroxylated Phenacetin Glucuronide, encoded by 478749.5.3680_59.peg or 478749.5.3681_60.peg or 478749.5.3682_61.peg.
- ATP [cytosol] + Water [cytosol] + O-Desmethylepigalantamine Glucuronide [extracellular space] → ADP [cytosol] + proton [cytosol] + hydrogenphosphate [cytosol] + O-Desmethylepigalantamine Glucuronide [cytosol]. Predicted glucuronide ABC transporter O-Desmethylepigalantamine Glucuronide, encoded by 478749.5.3680_59.peg or 478749.5.3681_60.peg or 478749.5.3682_61.peg.
- ATP [cytosol] + Water [cytosol] + O-Desmethylgalantamine Glucuronide [extracellular space] → ADP [cytosol] + proton [cytosol] + hydrogenphosphate [cytosol] + O-Desmethylgalantamine Glucuronide [cytosol]. Predicted glucuronide ABC transporter O-Desmethylgalantamine Glucuronide, encoded by 478749.5.3680_59.peg or 478749.5.3681_60.peg or 478749.5.3682_61.peg.
- ATP [cytosol] + Water [cytosol] + Etravarine Monohydroxylated Glucuronide (M7) [extracellular space] → ADP [cytosol] + proton [cytosol] + hydrogenphosphate [cytosol] + Etravarine Monohydroxylated Glucuronide (M7) [cytosol]. Predicted glucuronide ABC transporter Etravarine Monohydroxylated Glucuronide (M7), encoded by 478749.5.3680_59.peg or 478749.5.3681_60.peg or 478749.5.3682_61.peg.
- ATP [cytosol] + Water [cytosol] + Phenobarbital O-Glucuronide [extracellular space] → ADP [cytosol] + proton [cytosol] + hydrogenphosphate [cytosol] + Phenobarbital O-Glucuronide [cytosol]. Predicted glucuronide ABC transporter Phenobarbital O-Glucuronide, encoded by 478749.5.3680_59.peg or 478749.5.3681_60.peg or 478749.5.3682_61.peg.
- ATP [cytosol] + Water [cytosol] + 3-(3-Hydroxyphenyl)Propionate Glucuronide [extracellular space] → ADP [cytosol] + proton [cytosol] + hydrogenphosphate [cytosol] + 3-(3-Hydroxyphenyl)Propionate Glucuronide [cytosol]. Predicted glucuronide ABC transporter 3-(3-Hydroxyphenyl)Propionate Glucuronide, encoded by 478749.5.3680_59.peg or 478749.5.3681_60.peg or 478749.5.3682_61.peg.
- ATP [cytosol] + Water [cytosol] + Phenacetin Glucuronide [extracellular space] → ADP [cytosol] + proton [cytosol] + hydrogenphosphate [cytosol] + Phenacetin Glucuronide [cytosol]. Predicted glucuronide ABC transporter Phenacetin Glucuronide, encoded by 478749.5.3680_59.peg or 478749.5.3681_60.peg or 478749.5.3682_61.peg.
- ATP [cytosol] + Water [cytosol] + Probenecid Acyl Beta-D-Glucuronide [extracellular space] → ADP [cytosol] + proton [cytosol] + hydrogenphosphate [cytosol] + Probenecid Acyl Beta-D-Glucuronide [cytosol]. Predicted glucuronide ABC transporter Probenecid Acyl Beta-D-Glucuronide, encoded by 478749.5.3680_59.peg or 478749.5.3681_60.peg or 478749.5.3682_61.peg.
- ATP [cytosol] + Water [cytosol] + Prontosil Glucuronide [extracellular space] → ADP [cytosol] + proton [cytosol] + hydrogenphosphate [cytosol] + Prontosil Glucuronide [cytosol]. Predicted glucuronide ABC transporter Prontosil Glucuronide, encoded by 478749.5.3680_59.peg or 478749.5.3681_60.peg or 478749.5.3682_61.peg.
- ATP [cytosol] + Water [cytosol] + Propranolol Glucuronide [extracellular space] → ADP [cytosol] + proton [cytosol] + hydrogenphosphate [cytosol] + Propranolol Glucuronide [cytosol]. Predicted glucuronide ABC transporter Propranolol Glucuronide, encoded by 478749.5.3680_59.peg or 478749.5.3681_60.peg or 478749.5.3682_61.peg.
- ATP [cytosol] + Water [cytosol] + Paroxetine Mii Glucuronide [extracellular space] → ADP [cytosol] + proton [cytosol] + hydrogenphosphate [cytosol] + Paroxetine Mii Glucuronide [cytosol]. Predicted glucuronide ABC transporter Paroxetine Mii Glucuronide, encoded by 478749.5.3680_59.peg or 478749.5.3681_60.peg or 478749.5.3682_61.peg.
- ATP [cytosol] + Water [cytosol] + Paroxetine Mi Glucuronide [extracellular space] → ADP [cytosol] + proton [cytosol] + hydrogenphosphate [cytosol] + Paroxetine Mi Glucuronide [cytosol]. Predicted glucuronide ABC transporter Paroxetine Mi Glucuronide, encoded by 478749.5.3680_59.peg or 478749.5.3681_60.peg or 478749.5.3682_61.peg.
- ATP [cytosol] + Water [cytosol] + pitavastatin-glucuronide [extracellular space] → ADP [cytosol] + proton [cytosol] + hydrogenphosphate [cytosol] + pitavastatin-glucuronide [cytosol]. Predicted glucuronide ABC transporter pitavastatin-glucuronide, encoded by 478749.5.3680_59.peg or 478749.5.3681_60.peg or 478749.5.3682_61.peg.
- ATP [cytosol] + Water [cytosol] + pravastatin glucuronide [extracellular space] → ADP [cytosol] + proton [cytosol] + hydrogenphosphate [cytosol] + pravastatin glucuronide [cytosol]. Predicted glucuronide ABC transporter pravastatin glucuronide, encoded by 478749.5.3680_59.peg or 478749.5.3681_60.peg or 478749.5.3682_61.peg.
- ATP [cytosol] + Water [cytosol] + Lactam N-Glucuronide Of R406 [extracellular space] → ADP [cytosol] + proton [cytosol] + hydrogenphosphate [cytosol] + Lactam N-Glucuronide Of R406 [cytosol]. Predicted glucuronide ABC transporter Lactam N-Glucuronide Of R406, encoded by 478749.5.3680_59.peg or 478749.5.3681_60.peg or 478749.5.3682_61.peg.
- ATP [cytosol] + Water [cytosol] + Glucuronide R529 [extracellular space] → ADP [cytosol] + proton [cytosol] + hydrogenphosphate [cytosol] + Glucuronide R529 [cytosol]. Predicted glucuronide ABC transporter Glucuronide R529, encoded by 478749.5.3680_59.peg or 478749.5.3681_60.peg or 478749.5.3682_61.peg.
- ATP [cytosol] + Water [cytosol] + regorafenib-N-ß-glucuronide [extracellular space] → ADP [cytosol] + proton [cytosol] + hydrogenphosphate [cytosol] + regorafenib-N-ß-glucuronide [cytosol]. Predicted glucuronide ABC transporter regorafenib-glucuronide, encoded by 478749.5.3680_59.peg or 478749.5.3681_60.peg or 478749.5.3682_61.peg.
- ATP [cytosol] + Water [cytosol] + Repaglinide Acyl-Beta-D-Glucuronide [extracellular space] → ADP [cytosol] + proton [cytosol] + hydrogenphosphate [cytosol] + Repaglinide Acyl-Beta-D-Glucuronide [cytosol]. Predicted glucuronide ABC transporter Repaglinide Acyl-Beta-D-Glucuronide, encoded by 478749.5.3680_59.peg or 478749.5.3681_60.peg or 478749.5.3682_61.peg.
- ATP [cytosol] + Water [cytosol] + SKF 104557 Carbamyl Glucuronide [extracellular space] → ADP [cytosol] + proton [cytosol] + hydrogenphosphate [cytosol] + SKF 104557 Carbamyl Glucuronide [cytosol]. Predicted glucuronide ABC transporter SKF 104557 Carbamyl Glucuronide, encoded by 478749.5.3680_59.peg or 478749.5.3681_60.peg or 478749.5.3682_61.peg.
- ATP [cytosol] + Water [cytosol] + SKF 96990 Glucuronide [extracellular space] → ADP [cytosol] + proton [cytosol] + hydrogenphosphate [cytosol] + SKF 96990 Glucuronide [cytosol]. Predicted glucuronide ABC transporter SKF 96990 Glucuronide, encoded by 478749.5.3680_59.peg or 478749.5.3681_60.peg or 478749.5.3682_61.peg.
- ATP [cytosol] + Water [cytosol] + SKF 89124 Glucuronide [extracellular space] → ADP [cytosol] + proton [cytosol] + hydrogenphosphate [cytosol] + SKF 89124 Glucuronide [cytosol]. Predicted glucuronide ABC transporter SKF 89124 Glucuronide, encoded by 478749.5.3680_59.peg or 478749.5.3681_60.peg or 478749.5.3682_61.peg.
- ATP [cytosol] + Water [cytosol] + rosuvastatin-glucuronide [extracellular space] → ADP [cytosol] + proton [cytosol] + hydrogenphosphate [cytosol] + rosuvastatin-glucuronide [cytosol]. Predicted glucuronide ABC transporter rosuvastatin-glucuronide, encoded by 478749.5.3680_59.peg or 478749.5.3681_60.peg or 478749.5.3682_61.peg.
- ATP [cytosol] + Water [cytosol] + R-6-Hydroxywarfarin Glucuronate [extracellular space] → ADP [cytosol] + proton [cytosol] + hydrogenphosphate [cytosol] + R-6-Hydroxywarfarin Glucuronate [cytosol]. Predicted glucuronide ABC transporter R-6-Hydroxywarfarin Glucuronate, encoded by 478749.5.3680_59.peg or 478749.5.3681_60.peg or 478749.5.3682_61.peg.
- ATP [cytosol] + Water [cytosol] + R-7-Hydroxy Warfarin Glucuronate [extracellular space] → ADP [cytosol] + proton [cytosol] + hydrogenphosphate [cytosol] + R-7-Hydroxy Warfarin Glucuronate [cytosol]. Predicted glucuronide ABC transporter R-7-Hydroxy Warfarin Glucuronate, encoded by 478749.5.3680_59.peg or 478749.5.3681_60.peg or 478749.5.3682_61.peg.
- ATP [cytosol] + Water [cytosol] + R-8-Hydroxywarfarin Glucuronate [extracellular space] → ADP [cytosol] + proton [cytosol] + hydrogenphosphate [cytosol] + R-8-Hydroxywarfarin Glucuronate [cytosol]. Predicted glucuronide ABC transporter R-8-Hydroxywarfarin Glucuronate, encoded by 478749.5.3680_59.peg or 478749.5.3681_60.peg or 478749.5.3682_61.peg.
- ATP [cytosol] + Water [cytosol] + SCH 488128 [extracellular space] → ADP [cytosol] + proton [cytosol] + hydrogenphosphate [cytosol] + SCH 488128 [cytosol]. Predicted glucuronide ABC transporter SCH 488128, encoded by 478749.5.3680_59.peg or 478749.5.3681_60.peg or 478749.5.3682_61.peg.
- ATP [cytosol] + Water [cytosol] + SCH 57871 Glucuronide [extracellular space] → ADP [cytosol] + proton [cytosol] + hydrogenphosphate [cytosol] + SCH 57871 Glucuronide [cytosol]. Predicted glucuronide ABC transporter SCH 57871 Glucuronide, encoded by 478749.5.3680_59.peg or 478749.5.3681_60.peg or 478749.5.3682_61.peg.
- ATP [cytosol] + Water [cytosol] + Nw 1689 Acyl Glucuronide [extracellular space] → ADP [cytosol] + proton [cytosol] + hydrogenphosphate [cytosol] + Nw 1689 Acyl Glucuronide [cytosol]. Predicted glucuronide ABC transporter Nw 1689 Acyl Glucuronide, encoded by 478749.5.3680_59.peg or 478749.5.3681_60.peg or 478749.5.3682_61.peg.
- ATP [cytosol] + Water [cytosol] + Sulfathiazole Glucuronide [extracellular space] → ADP [cytosol] + proton [cytosol] + hydrogenphosphate [cytosol] + Sulfathiazole Glucuronide [cytosol]. Predicted glucuronide ABC transporter Sulfathiazole Glucuronide, encoded by 478749.5.3680_59.peg or 478749.5.3681_60.peg or 478749.5.3682_61.peg.